# Sulfur cycle - Marivirga arenosa
KEGG pathway marp01320
Organism: Marivirga arenosa (Prokaryotes > Bacteria > Bacteroidota > Marivirga)
Genes are placed on KEGG's reference pathway by orthology. The organism may not use every step.
Only part of this genome's gene assignments is listed here.
Class: Pathway map

Sulfur is one of the six most common chemical elements CHNOPS that constitute living organisms. This map shows a biogeochemical cycle of sulfur compounds and how different microorganisms are responsible for chemical transformations under different environments including atmospheric, hydrospheric and lithospheric environments. Details of chemical reactions and responsible enzymes are shown in map00920 for Sulfur metabolism. Here chemical transformations are represented by KEGG modules, including sulfur reduction from elemental sulfur to hydrogen sulfide by sulfur-reducing bacteria and archaea, sulfide oxidation from hydrogen sulfide to elemental sulfur by sulfur-oxidizing phototrophs, sulfur oxidataion from thiosulfate to sulfate by sulfur-oxidizing chemotrophs, dissimilatory sulfate reduction by sulfate-reducing bacteria and archaea, and assimilatory sulfate reduction by both prokaryotes and eukaryotes excluding animals.

Assimilatory sulfate reduction, sulfate => H2S (module M00176, partly present):
(1) Sulfate => Adenylyl sulfate. ATP + Sulfate <=> Diphosphate + Adenylyl sulfate (R00529, EC 2.7.7.4). Catalysed by sulfate adenylyltransferase subunit 1: cysN (QYS47_13740); sulfate adenylyltransferase subunit 2: cysD (QYS47_13745).
(2) Adenylyl sulfate => 3'-Phosphoadenylyl sulfate. ATP + Adenylyl sulfate <=> ADP + 3'-Phosphoadenylyl sulfate (R00509, EC 2.7.1.25). Catalysed by adenylylsulfate kinase: cysC (QYS47_13750).
(3) 3'-Phosphoadenylyl sulfate => Sulfite. Thioredoxin + 3'-Phosphoadenylyl sulfate <=> Thioredoxin disulfide + Sulfite + Adenosine 3',5'-bisphosphate (R02021, EC 1.8.4.8). Catalysed by phosphoadenosine phosphosulfate reductase: QYS47_22095.
(4) Sulfite => Hydrogen sulfide. Reaction R00858 or R00859.
